AGORA2 Escherichia coli 5 0959: CoA synthesis
Organism: Escherichia coli 5 0959
13 reactions and 11 genes.

- ATP + pantetheine <-> ADP + H+ + Pantetheine 4-phosphate in the cytosol. ATP:Pantothenate 4-Phosphotransferase (EC 2.7.1.33), encoded by 869684.5.500_7.peg.
- ATP + H+ + Pantetheine 4-phosphate -> Dephospho-CoA + Diphosphate in the cytosol. Phosphopantetheine Adenylyltransferase (Ec 2.7.7.3), encoded by 869684.5.848_15.peg.
- ATP + Dephospho-CoA -> ADP + CoA + H+ in the cytosol. Dephospho Coenzyme A Kinase (EC 2.7.1.24), encoded by 869684.5.2104_12.peg.
- 2-Dehydropantoate <-> 3-methyl-2-oxobutanoate + formaldehyde in the cytosol. 2 dehydropantoate formaldehyde lyase 3 methyl 2 oxobutanoate forming, encoded by EC50959_RS23200.
- 3-methyl-2-oxobutanoate + H2O + 5,10-Methylenetetrahydrofolate -> 2-Dehydropantoate + 5,6,7,8-Tetrahydrofolate in the cytosol. 3-methyl-2-oxobutanoate hydroxymethyltransferase (EC 2.1.2.11), encoded by 869684.5.2135.peg.
- 2-Dehydropantoate + H+ + NADPH -> NADP+ + (R)-Pantoate in the cytosol. 2-dehydropantoate 2-reductase (EC 1.1.1.169), encoded by 869684.5.2423.peg.
- beta-alanine + ATP + (R)-Pantoate -> AMP + H+ + (R)-Pantothenate + Diphosphate in the cytosol. pantothenate synthase (EC 6.3.2.1), encoded by 869684.5.2134.peg.
- ATP + (R)-Pantothenate -> D-4-Phosphopantothenate + ADP + H+ in the cytosol. Pantothenate Kinase (EC 2.7.1.33), encoded by 869684.5.500_7.peg.
- D-4-Phosphopantothenate + ATP + L-cysteine -> N-((R)-4-Phosphopantothenoyl)-L-cysteine + AMP + H+ + Diphosphate in the cytosol. Phosphopantothenate-Cysteine Ligase (EC 6.3.2.-, 6.3.2.5), encoded by EC50959_RS21350.
- N-((R)-4-Phosphopantothenoyl)-L-cysteine + H+ -> CO2 + Pantetheine 4-phosphate in the cytosol. Phosphopantothenoylcysteine Decarboxylase (EC 4.1.1.36), encoded by 869684.5.843.peg.
- D-4-Phosphopantothenate + CTP + L-cysteine -> N-((R)-4-Phosphopantothenoyl)-L-cysteine + CMP + H+ + Diphosphate in the cytosol. (R)-4-Phosphopantothenate:L-Cysteine Ligase Ec:6.3.2.5, encoded by 869684.5.843.peg.
- apoprotein + CoA -> acyl carrier protein + H+ + adenosine 3,5-bismonophosphate(4-) in the cytosol. acyl-carrier protein synthase (EC 2.7.8.7), encoded by EC50959_RS08650.
- acyl carrier protein + H2O -> apoprotein + H+ + Pantetheine 4-phosphate in the cytosol. [acyl-carrier-protein] phosphodiesterase (EC 3.1.4.14), encoded by EC50959_RS14075.

Genes: EC50959_RS23200, EC50959_RS08650, EC50959_RS14075, 869684.5.2104_12.peg, 869684.5.2423.peg, 869684.5.2135.peg, 869684.5.2134.peg, 869684.5.500_7.peg, 869684.5.843.peg, EC50959_RS21350, 869684.5.848_15.peg